Tyrosine metabolism in Bacteroides vulgatus ERR2221276
Subsystem of AGORA2 Bacteroides vulgatus ERR2221276, a genome-scale metabolic model of Bacteroides vulgatus ERR2221276, version 2.01. It holds 3 reactions and 7 genes.

1. prephenate dehydrogenase (PPND), EC 1.3.1.12
   NAD+ + Prephenate => 3-(4-hydroxyphenyl)pyruvate + CO2 + NADH  (cytosol)
   Genes: ERR2221276.contigs.RAST.CDS.2119

2. Tyrosine Transaminase (TYRTA), EC 2.6.1.1, 2.6.1.5, 2.6.1.57, 2.6.1.9
   2-Oxoglutarate + L-tyrosine <=> 3-(4-hydroxyphenyl)pyruvate + L-glutamate  (cytosol)
   Genes: (ERR2221276.contigs.RAST.CDS.2640 or ERR2221276.contigs.RAST.CDS.612 or ERR2221276.contigs.RAST.CDS.4307 or ERR2221276.contigs.RAST.CDS.2114 or ERR2221276.contigs.RAST.CDS.164) or ERR2221276.contigs.RAST.CDS.2114 or (ERR2221276.contigs.RAST.CDS.4389 and unknown gene)

3. PrephenateNADP+ oxidoreductase(decarboxylating) (PPND2), EC 1.3.1.13
   NADP+ + Prephenate => 3-(4-hydroxyphenyl)pyruvate + CO2 + NADPH  (cytosol)
   Genes: ERR2221276.contigs.RAST.CDS.2119